thioredoxin pathway in an organism or community that the file does not name
Subsystem of filtered-Reactions.tbl (DriesClose/Validation-PaRMMoSaHN), a genome-scale metabolic model of an organism or community that the file does not name. It holds 3 reactions and 1 gene.

1. NADPH:oxidized-thioredoxin oxidoreductase (rxn05289_c0), EC 1.8.1.9, 1.6.4.5
   H+ + NADPH + trdox => NADP + trdrd  (cytosol)
   Genes: MAHDIM_05795

2. L-cysteine,glutathione:NADP+ oxidoreductase (disulfide-forming) (rxn05910_c0), EC 1.8.1.9, 1.6.4.5
   NADPH + S-Glutathionyl-L-cysteine => GSH + NADP + L-Cysteine  (cytosol)
   Genes: MAHDIM_05795

3. methaneselenol:NADP+ oxidoreductase (rxn16213_c0), EC 1.8.1.9, 1.6.4.5
   2 H+ + 2 NADPH + Methylselenic acid => 2 H2O + 2 NADP + Methaneselenol  (cytosol)
   Genes: MAHDIM_05795